SRR9205684.asm1 (Gibbons-Lab/2021_microbiome_course_data): Glyoxylate and dicarboxylate metabolism
Organism: an organism or community that the file does not name
4 reactions and 5 genes.
The model file names no subsystems; reactions are grouped by the subsystem or pathway that their identifiers have in BiGG, VMH, KEGG or MetaCyc, so a group may be only a fragment of its pathway.

1. 2-dehydro-3-deoxy-phosphogluconate aldolase, EC 4.1.3.16, 4.1.3.42
   4 Hydroxy 2 oxoglutarate ⇌ Glyoxylate + Pyruvate  (cytosol)
   Genes: k141_140_50

2. Glyoxylate oxidase
   Glyoxylate + H2O + NAD+ → 2 H+ + NADH + Oxalate  (cytosol)
   Genes: k141_72_137

3. Serine-glyoxilate aminotransferase, EC 2.6.1.45
   Glyoxylate + L-Serine ⇌ Glycine + Hydroxypyruvate  (cytosol)

4. (3R)-3-Hydroxybutanoyl-CoA hydro-lyase, EC 4.2.1.55
   (R)-3-Hydroxybutyryl-CoA ⇌ Crotonoyl-CoA + H2O  (cytosol)
   Genes: k141_46_1 or k141_46_112 or k141_47_170

Genes: k141_140_50, k141_72_137, k141_46_1, k141_46_112, k141_47_170